Methylglyoxal Metabolism in an organism or community that the file does not name
Subsystem of SRR9206274.asm1 (Gibbons-Lab/2021_microbiome_course_data), a genome-scale metabolic model of an organism or community that the file does not name. It holds 8 reactions and 13 genes.
The model file names no subsystems; reactions are grouped by the subsystem or pathway that their identifiers have in BiGG, VMH, KEGG or MetaCyc, so a group may be only a fragment of its pathway.

- Aminoacetone + H2O + O2 → Hydrogen peroxide + Methylglyoxal + Ammonium in the cytosol. Aminoacetone:oxygen oxidoreductase(deaminating)(flavin-containing) (EC 1.4.3.21, 1.4.3.4, 1.4.3.6), no gene assigned.
- H+ + Methylglyoxal + Nicotinamide adenine dinucleotide phosphate - reduced → Acetol cytosol + Nicotinamide adenine dinucleotide phosphate in the cytosol. Aldose reductase (methylglyoxal) (EC 1.1.1.-), encoded by k141_110_55 or k141_11_6 or k141_31_139 or k141_31_141 or k141_31_161 or k141_38_14 or k141_64_16 or k141_64_21.
- H+ + Methylglyoxal + Nicotinamide adenine dinucleotide - reduced → D-Lactaldehyde + Nicotinamide adenine dinucleotide in the cytosol. D-Lactaldehyde:NAD+ 1-oxidoreductase (EC 1.1.1.78, 1.1.1.79), encoded by k141_31_141 or k141_38_14.
- H+ + D-Lactaldehyde + Nicotinamide adenine dinucleotide - reduced ⇌ (R)-Propane-1,2-diol + Nicotinamide adenine dinucleotide in the cytosol. Lacaldehyde reductase (R-propane-1,2-diol forming) (EC 1.1.1.77), encoded by k141_31_141 or k141_38_14 or k141_40_21.
- H+ + Methylglyoxal + Nicotinamide adenine dinucleotide phosphate - reduced → L-Lactaldehyde + Nicotinamide adenine dinucleotide phosphate in the cytosol. L-Lactaldehyde:NADP+ 1-oxidoreductase (EC 1.1.1.283, 1.2.1.49), encoded by k141_64_21.
- Reduced glutathione + Methylglyoxal → (R)-S-Lactoylglutathione in the cytosol. Lactoylglutathione lyase (EC 4.4.1.5), encoded by k141_48_28.
- H2O + (R)-S-Lactoylglutathione → Reduced glutathione + H+ + D-Lactate in the cytosol. Hydroxyacylglutathione hydrolase (EC 3.1.2.6), encoded by k141_31_60 or k141_64_22.
- Dihydroxyacetone phosphate → Methylglyoxal + Phosphate in the cytosol. Methylglyoxal synthase (EC 4.2.3.3), encoded by k141_131_300 (can also be spontaneous).